One subsystem of Path2Models BMID000000142372, a genome-scale metabolic model of Staphylococcus aureus 08BA02176: 43 reactions and 14 genes.
The model assigns no subsystems; reactions are grouped by the KEGG pathway of their KEGG reaction, so a group may be only a fragment of its pathway. Arrows are two-way because the pipeline did not curate directions.

- H(+) + NADH(2-) + (2E)-Octadecenoyl-[acp] ⇌ Octadecanoyl-[acyl-carrier protein] + NAD(+) in the intracellular. R07765 (EC 1.3.1.93), encoded by C248_1034.
- H(+) + NADH(2-) + trans-Hexadec-2-enoyl-[acp] ⇌ NAD(+) + palmitoyl-[acyl-carrier protein] in the intracellular. Hexadecanoyl-[acyl-carrier protein]:malonyl-CoA C-acyltransferase(decarboxylating, oxoacyl- and enoyl-reducing) (EC 1.3.1.9, 2.3.1.86), encoded by C248_1034.
- CO(2) + 3-Oxostearoyl-[acp] + holo-[acyl-carrier protein] ⇌ carboxyacetyl-[acyl-carrier protein] + palmitoyl-[acyl-carrier protein] in the intracellular. R07762 (EC 2.3.1.179, 2.3.1.199, 2.3.1.41), encoded by C248_1007.
- H(+) + trans-Hexadec-2-enoyl-[acp] + NADPH ⇌ NADP(+) + palmitoyl-[acyl-carrier protein] in the intracellular. Hexadecanoyl-[acyl-carrier protein:malonyl-CoA C-acyltransferase(decarboxylating, oxoacyl- and enoyl-reducing and thioester-hydrolysing) (EC 1.3.1.10, 2.3.1.85), encoded by C248_1034.
- H(+) + 3-Oxostearoyl-[acp] + NADPH ⇌ 3-Hydroxyoctadecanoyl-[acp] + NADP(+) in the intracellular. R07763 (EC 1.1.1.100), encoded by C248_1261 or C248_1313.
- H2O + (2E)-Octadecenoyl-[acp] ⇌ 3-Hydroxyoctadecanoyl-[acp] in the intracellular. R07764 (EC 4.2.1.134), encoded by C248_2113.
- H(+) + 3-oxopalmitoyl-[acyl-carrier protein] + NADPH ⇌ (3R)-3-Hydroxypalmitoyl-[acyl-carrier protein] + NADP(+) in the intracellular. (3R)-3-Hydroxypalmitoyl-[acyl-carrier-protein]:NADP+ oxidoreductase (EC 1.1.1.100, 2.3.1.85, 2.3.1.86), encoded by C248_1261 or C248_1313.
- H2O + trans-Hexadec-2-enoyl-[acp] ⇌ (3R)-3-Hydroxypalmitoyl-[acyl-carrier protein] in the intracellular. (3R)-3-Hydroxypalmitoyl-[acyl-carrier-protein] hydro-lyase (EC 2.3.1.85, 2.3.1.86, 4.2.1.59, 4.2.1.61), encoded by C248_2113.
- H(+) + 3-Oxotetradecanoyl-[acp] + NADPH ⇌ (3R)-3-Hydroxytetradecanoyl-[acyl-carrier protein] + NADP(+) in the intracellular. (3R)-3-Hydroxytetradecanoyl-[acyl-carrier-protein]:NADP+ oxidoreductase (EC 1.1.1.100, 2.3.1.85, 2.3.1.86), encoded by C248_1261 or C248_1313.
- H2O + trans-Tetradec-2-enoyl-[acp] ⇌ (3R)-3-Hydroxytetradecanoyl-[acyl-carrier protein] in the intracellular. (3R)-3-Hydroxypalmitoyl-[acyl-carrier-protein] hydro-lyase (EC 2.3.1.85, 2.3.1.86, 4.2.1.59, 4.2.1.61), encoded by C248_2113.
- H(+) + 3-Oxododecanoyl-[acp] + NADPH ⇌ (R)-3-Hydroxydodecanoyl-[acp] + NADP(+) in the intracellular. (3R)-3-Hydroxydodecanoyl-[acyl-carrier-protein]:NADP+ oxidoreductase (EC 1.1.1.100, 2.3.1.85, 2.3.1.86), encoded by C248_1261 or C248_1313.
- H2O + trans-Dodec-2-enoyl-[acp] ⇌ (R)-3-Hydroxydodecanoyl-[acp] in the intracellular. (3R)-3-Hydroxybutanoyl-[acyl-carrier-protein] hydro-lyase (EC 2.3.1.85, 2.3.1.86, 4.2.1.58, 4.2.1.59, 4.2.1.60, 4.2.1.61), encoded by C248_2113.
- H(+) + 3-Oxodecanoyl-[acp] + NADPH ⇌ (3R)-3-Hydroxydecanoyl-[acyl-carrier protein] + NADP(+) in the intracellular. (3R)-3-Hydroxydecanoyl-[acyl-carrier-protein]:NADP+ oxidoreductase (EC 1.1.1.100, 2.3.1.85, 2.3.1.86), encoded by C248_1261 or C248_1313.
- H2O + trans-Dec-2-enoyl-[acp] ⇌ (3R)-3-Hydroxydecanoyl-[acyl-carrier protein] in the intracellular. (3R)-3-Hydroxybutanoyl-[acyl-carrier-protein] hydro-lyase (EC 2.3.1.85, 2.3.1.86, 4.2.1.58, 4.2.1.59, 4.2.1.60, 4.2.1.61), encoded by C248_2113.
- H(+) + 3-Oxooctanoyl-[acp] + NADPH ⇌ (3R)-3-Hydroxyoctanoyl-[acyl-carrier protein] + NADP(+) in the intracellular. (3R)-3-Hydroxyoctanoyl-[acyl-carrier-protein]:NADP+ oxidoreductase (EC 1.1.1.100, 2.3.1.85, 2.3.1.86), encoded by C248_1261 or C248_1313.
- H2O + trans-Oct-2-enoyl-[acp] ⇌ (3R)-3-Hydroxyoctanoyl-[acyl-carrier protein] in the intracellular. (3R)-3-Hydroxybutanoyl-[acyl-carrier-protein] hydro-lyase (EC 2.3.1.85, 2.3.1.86, 4.2.1.58, 4.2.1.59, 4.2.1.61), encoded by C248_2113.
- H(+) + 3-Oxohexanoyl-[acp] + NADPH ⇌ (R)-3-Hydroxyhexanoyl-[acp] + NADP(+) in the intracellular. (3R)-3-Hydroxyhexanoyl-[acyl-carrier-protein]:NADP+ oxidoreductase (EC 1.1.1.100, 2.3.1.85, 2.3.1.86), encoded by C248_1261 or C248_1313.
- H2O + trans-Hex-2-enoyl-[acp] ⇌ (R)-3-Hydroxyhexanoyl-[acp] in the intracellular. (3R)-3-Hydroxybutanoyl-[acyl-carrier-protein] hydro-lyase (EC 2.3.1.85, 2.3.1.86, 4.2.1.58, 4.2.1.59), encoded by C248_2113.
- H(+) + acetoacetyl-[acyl-carrier protein] + NADPH ⇌ NADP(+) + (3R)-3-Hydroxybutanoyl-[acyl-carrier protein] in the intracellular. (3R)-3-Hydroxybutanoyl-[acyl-carrier protein]:NADP+ oxidoreductase (EC 1.1.1.100, 2.3.1.85, 2.3.1.86), encoded by C248_1261 or C248_1313.
- H2O + But-2-enoyl-[acyl-carrier protein] ⇌ (3R)-3-Hydroxybutanoyl-[acyl-carrier protein] in the intracellular. (3R)-3-Hydroxybutanoyl-[acyl-carrier-protein] hydro-lyase (EC 4.2.1.58, 4.2.1.59), encoded by C248_2113.
- H(+) + trans-Tetradec-2-enoyl-[acp] + NADPH ⇌ NADP(+) + myristoyl-[acyl-carrier protein] in the intracellular. Tetradecanoyl-[acyl-carrier protein]:malonyl-CoA C-acyltransferase(decarboxylating, oxoacyl- and enoyl-reducing and thioester-hydrolysing) (EC 1.3.1.10, 2.3.1.85), encoded by C248_1034.
- CO(2) + 3-oxopalmitoyl-[acyl-carrier protein] + holo-[acyl-carrier protein] ⇌ carboxyacetyl-[acyl-carrier protein] + myristoyl-[acyl-carrier protein] in the intracellular. Tetradecanoyl-[acyl-carrier protein]:malonyl-[acyl-carrier-protein] C-acyltransferase (decarboxylating) (EC 2.3.1.179, 2.3.1.180, 2.3.1.41, 2.3.1.85, 2.3.1.86), encoded by C248_1007.
- acetyl-[acyl-carrier protein] + carboxyacetyl-[acyl-carrier protein] ⇌ acetoacetyl-[acyl-carrier protein] + CO(2) + holo-[acyl-carrier protein] in the intracellular. Acyl-[acyl-carrier-protein]:malonyl-[acyl-carrier-protein] C-acyltransferase (decarboxylating) (EC 2.3.1.179, 2.3.1.180, 2.3.1.41, 2.3.1.85, 2.3.1.86), encoded by C248_1006 or C248_1007.
- CoA + acetyl-[acyl-carrier protein] ⇌ acetyl-CoA(4-) + holo-[acyl-carrier protein] in the intracellular. acetyl-CoA:[acyl-carrier-protein] S-acetyltransferase (EC 2.3.1.179, 2.3.1.180, 2.3.1.38, 2.3.1.41, 2.3.1.85, 2.3.1.86), encoded by C248_1006.
- CO(2) + 3-Oxotetradecanoyl-[acp] + holo-[acyl-carrier protein] ⇌ carboxyacetyl-[acyl-carrier protein] + a dodecanoyl-[acp] in the intracellular. dodecanoyl-[acyl-carrier-protein]:malonyl-[acyl-carrier-protein] C-acyltransferase (decarboxylating) (EC 2.3.1.179, 2.3.1.180, 2.3.1.41, 2.3.1.85, 2.3.1.86), encoded by C248_1007.
- H(+) + NADH(2-) + trans-Dodec-2-enoyl-[acp] ⇌ a dodecanoyl-[acp] + NAD(+) in the intracellular. Dodecanoyl-[acyl-carrier protein]:malonyl-CoA C-acyltransferase(decarboxylating, oxoacyl- and enoyl-reducing) (EC 1.3.1.9, 2.3.1.86), encoded by C248_1034.
- H(+) + trans-Dodec-2-enoyl-[acp] + NADPH ⇌ NADP(+) + a dodecanoyl-[acp] in the intracellular. Dodecanoyl-[acyl-carrier protein]: malonyl-CoA C-acyltransferase(decarboxylating, oxoacyl- and enoyl-reducing and thioester-hydrolysing) (EC 1.3.1.10, 2.3.1.85), encoded by C248_1034.
- H(+) + trans-Dec-2-enoyl-[acp] + NADPH ⇌ decanoyl-[acyl-carrier protein] + NADP(+) in the intracellular. Decanoyl-[acyl-carrier protein]:malonyl-CoA C-acyltransferase(decarboxylating, oxoacyl- and enoyl-reducing and thioester-hydrolysing) (EC 1.3.1.10, 2.3.1.85), encoded by C248_1034.
- CO(2) + 3-Oxododecanoyl-[acp] + holo-[acyl-carrier protein] ⇌ decanoyl-[acyl-carrier protein] + carboxyacetyl-[acyl-carrier protein] in the intracellular. Decanoyl-[acyl-carrier protein]:malonyl-[acyl-carrier-protein] C-acyltransferase (decarboxylating) (EC 2.3.1.179, 2.3.1.180, 2.3.1.41, 2.3.1.85, 2.3.1.86), encoded by C248_1007.
- H(+) + NADH(2-) + trans-Dec-2-enoyl-[acp] ⇌ decanoyl-[acyl-carrier protein] + NAD(+) in the intracellular. Decanoyl-[acyl-carrier protein]:malonyl-CoA C-acyltransferase(decarboxylating, oxoacyl- and enoyl-reducing) (EC 1.3.1.9, 2.3.1.86), encoded by C248_1034.
- H(+) + NADH(2-) + trans-Tetradec-2-enoyl-[acp] ⇌ myristoyl-[acyl-carrier protein] + NAD(+) in the intracellular. Tetradecanoyl-[acyl-carrier protein]:malonyl-CoA C-acyltransferase(decarboxylating, oxoacyl- and enoyl-reducing) (EC 1.3.1.9, 2.3.1.86), encoded by C248_1034.
- H(+) + NADH(2-) + trans-Oct-2-enoyl-[acp] ⇌ NAD(+) + octanoyl-[acyl-carrier protein] in the intracellular. Octanoyl-[acyl-carrier protein]:malonyl-CoA C-acyltransferase(decarboxylating, oxoacyl- and enoyl-reducing) (EC 1.3.1.9, 2.3.1.86), encoded by C248_1034.
- H(+) + NADH(2-) + trans-Hex-2-enoyl-[acp] ⇌ Hexanoyl-[acp] + NAD(+) in the intracellular. Hexanoyl-[acyl-carrier protein]:malonyl-CoA C-acyltransferase(decarboxylating, oxoacyl- and enoyl-reducing) (EC 1.3.1.9, 2.3.1.86), encoded by C248_1034.
- CO(2) + 3-Oxooctanoyl-[acp] + holo-[acyl-carrier protein] ⇌ carboxyacetyl-[acyl-carrier protein] + Hexanoyl-[acp] in the intracellular. hexanoyl-[acyl-carrier protein]:malonyl-[acyl-carrier-protein] C-acyltransferase (decarboxylating) (EC 2.3.1.179, 2.3.1.180, 2.3.1.41, 2.3.1.85, 2.3.1.86), encoded by C248_1007.
- H(+) + trans-Hex-2-enoyl-[acp] + NADPH ⇌ Hexanoyl-[acp] + NADP(+) in the intracellular. Hexanoyl-[acyl-carrier protein]:oxoacyl- and enoyl-reducing and thioester-hydrolysing) (EC 1.3.1.10, 2.3.1.85), encoded by C248_1034.
- H(+) + trans-Oct-2-enoyl-[acp] + NADPH ⇌ NADP(+) + octanoyl-[acyl-carrier protein] in the intracellular. Octanoyl-[acyl-carrier protein]:malonyl-CoA C-acyltransferase(decarboxylating, oxoacyl- and enoyl-reducing and thioester-hydrolysing) (EC 1.3.1.10, 2.3.1.85), encoded by C248_1034.
- H(+) + But-2-enoyl-[acyl-carrier protein] + NADPH ⇌ Butyryl-[acp] + NADP(+) in the intracellular. Butyryl-[acyl-carrier protein]:malonyl-CoA C-acyltransferase(decarboxylating, oxoacyl- and enoyl-reducing and thioester-hydrolysing) (EC 1.3.1.10), encoded by C248_1034.
- CO(2) + 3-Oxohexanoyl-[acp] + holo-[acyl-carrier protein] ⇌ carboxyacetyl-[acyl-carrier protein] + Butyryl-[acp] in the intracellular. butyryl-[acyl-carrier protein]:malonyl-[acyl-carrier-protein] C-acyltransferase (decarboxylating) (EC 2.3.1.179, 2.3.1.180, 2.3.1.41, 2.3.1.85, 2.3.1.86), encoded by C248_1007.
- H(+) + NADH(2-) + But-2-enoyl-[acyl-carrier protein] ⇌ Butyryl-[acp] + NAD(+) in the intracellular. Butyryl-[acyl-carrier protein]:malonyl-CoA C-acyltransferase(decarboxylating, oxoacyl- and enoyl-reducing) (EC 1.3.1.9, 2.3.1.86), encoded by C248_1034.
- CO(2) + 3-Oxodecanoyl-[acp] + holo-[acyl-carrier protein] ⇌ carboxyacetyl-[acyl-carrier protein] + octanoyl-[acyl-carrier protein] in the intracellular. Octanoyl-[acyl-carrier protein]:malonyl-[acyl-carrier-protein] C-acyltransferase (decarboxylating) (EC 2.3.1.179, 2.3.1.180, 2.3.1.41, 2.3.1.85, 2.3.1.86), encoded by C248_1007.
- CoA + carboxyacetyl-[acyl-carrier protein] ⇌ malonyl-CoA(5-) + holo-[acyl-carrier protein] in the intracellular. Malonyl-CoA:[acyl-carrier-protein] S-malonyltransferase (EC 2.3.1.0, 2.3.1.39, 2.3.1.85, 2.3.1.86), encoded by C248_1260.
- H(+) + malonyl-CoA(5-) + ADP + phosphate ⇌ acetyl-CoA(4-) + ATP + bicarbonate in the intracellular. Acetyl-CoA:carbon-dioxide ligase (ADP-forming) (EC 6.4.1.2), encoded by C248_1569 or C248_1570 or C248_1648 or C248_1649 or C248_1741 or C248_1742.
- diphosphate(3-) + AMP + palmitoyl-CoA ⇌ palmitate + CoA + ATP in the intracellular. Palmitate:CoA ligase (AMP-forming) (EC 6.2.1.12, 6.2.1.3), encoded by C248_0218.

Genes: C248_1034, C248_2113, C248_1007, C248_1261, C248_1313, C248_1006, C248_1260, C248_0218, C248_1569, C248_1570, C248_1648, C248_1649, C248_1741, C248_1742

Subsystem: Fatty acid biosynthesis